One subsystem of AGORA2 Shigella flexneri 2a str 301, a genome-scale metabolic model of Shigella flexneri 2a str 301, version 2.01: 13 reactions and 12 genes.

reaction | equation | compartment | EC | gene rule | PMID
adenylsuccinate lyase | N6-(1,2-Dicarboxyethyl)-AMP <=> AMP + Fumarate | cytosol | 4.3.2.2 | purB | -
adenylosuccinate lyase | (S)-2-[5-Amino-1-(5-phospho-D-ribosyl)imidazole-4-carboxamido]succinate <=> 5-Amino-1-(5-Phospho-D-ribosyl)imidazole-4-carboxamide + Fumarate | cytosol | 4.3.2.2 | purB | -
Phosphoribosylaminoimidazolecarboxamide Formyltransferase | 10-Formyltetrahydrofolate + 5-Amino-1-(5-Phospho-D-ribosyl)imidazole-4-carboxamide <=> 5-Formamido-1-(5-phospho-D-ribosyl)imidazole-4-carboxamide + 5,6,7,8-Tetrahydrofolate | cytosol | 2.1.2.3 | 198214.7.4803_12.peg | -
IMP Cyclohydrolase | H2O + IMP <=> 5-Formamido-1-(5-phospho-D-ribosyl)imidazole-4-carboxamide | cytosol | 2.1.2.3, 3.5.4.10 | 198214.7.4803_12.peg | -
Glutamine Phosphoribosyldiphosphate Amidotransferase | L-glutamine + H2O + 5-Phospho-alpha-D-ribose 1-diphosphate => L-glutamate + Diphosphate + 5-Phospho-beta-D-ribosylamine | cytosol | 2.4.2.14 | 198214.7.2855.peg | -
phosphoribosylglycinamide synthetase | ATP + Glycine + 5-Phospho-beta-D-ribosylamine => ADP + N1-(5-Phospho-D-ribosyl)glycinamide + H+ + phosphate | cytosol | 6.3.4.13 | 198214.7.4802.peg | -
phosphoribosylglycinamide formyltransferase, irreversible | 10-Formyltetrahydrofolate + N1-(5-Phospho-D-ribosyl)glycinamide => N2-Formyl-N1-(5-phospho-D-ribosyl)glycinamide + H+ + 5,6,7,8-Tetrahydrofolate | cytosol | 2.1.2.2 | 198214.7.2215_4.peg or 198214.7.3040_3.peg | -
Phosphoribosylformylglycinamidine Synthase | ATP + N2-Formyl-N1-(5-phospho-D-ribosyl)glycinamide + L-glutamine + H2O => ADP + 2-(Formamido)-N1-(5-phospho-D-ribosyl)acetamidine + L-glutamate + H+ + phosphate | cytosol | 6.3.5.3 | 198214.7.3109_5_6.peg or 198214.7.3109_5_6.peg | -
phosphoribosylaminoimidazole synthase | ATP + 2-(Formamido)-N1-(5-phospho-D-ribosyl)acetamidine => ADP + 5-amino-1-(5-phospho-D-ribosyl)imidazole + 2 H+ + phosphate | cytosol | 6.3.3.1 | 198214.7.3039_8.peg | -
Phosphoribosylaminoimidazole carboxylase | 5-amino-1-(5-phospho-D-ribosyl)imidazole + ATP + Bicarbonate => 5-amino-1-(5-phospho-D-ribosyl)imidazole-4-carboxylate + ADP + H+ + phosphate | cytosol | 4.1.1.21 | 198214.7.519_15.peg | -
phosphoribosylaminoimidazolesuccinocarboxamide synthase | 5-amino-1-(5-phospho-D-ribosyl)imidazole-4-carboxylate + L-aspartate + ATP => (S)-2-[5-Amino-1-(5-phospho-D-ribosyl)imidazole-4-carboxamido]succinate + ADP + H+ + phosphate | cytosol | 6.3.2.6 | 198214.7.3011_10.peg | -
GAR transformylase-T | ATP + Formate + N1-(5-Phospho-D-ribosyl)glycinamide => ADP + N2-Formyl-N1-(5-phospho-D-ribosyl)glycinamide + H+ + phosphate | cytosol | 2.1.2.- | purT | -
Insosine Kinase | ATP + Inosine => ADP + H+ + IMP | cytosol | 2.7.1.73 | gsk | -

Subsystem: Purine synthesis